Path2Models BMID000000141489: Lysine biosynthesis
Organism: Paenibacillus mucilaginosus 3016
17 reactions and 20 genes.
The model assigns no subsystems; reactions are grouped by the KEGG pathway of their KEGG reaction, so a group may be only a fragment of its pathway. Arrows are two-way because the pipeline did not curate directions.

1. ATP:L-aspartate 4-phosphotransferase, EC 2.7.2.4
   ATP + L-aspartate(1-) <=> 4-phosphonato-L-aspartic acid(2-) + ADP  (intracellular)
   Genes: PM3016_2900 or PM3016_5098

2. L-Aspartate-4-semialdehyde:NADP+ oxidoreductase (phosphorylating), EC 1.2.1.11
   H(+) + 4-phosphonato-L-aspartic acid(2-) + NADPH <=> L-aspartate 4-semialdehyde + NADP(+) + phosphate  (intracellular)
   Genes: PM3016_5099

3. L-Homoserine:NAD+ oxidoreductase, EC 1.1.1.3
   H(+) + NADH(2-) + L-aspartate 4-semialdehyde <=> L-homoserine zwitterion + NAD(+)  (intracellular)
   Genes: PM3016_6039

4. L-homoserine:NADP+ oxidoreductase, EC 1.1.1.3
   H(+) + L-aspartate 4-semialdehyde + NADPH <=> L-homoserine zwitterion + NADP(+)  (intracellular)
   Genes: PM3016_6039

5. 2,3,4,5-Tetrahydrodipicolinate:NADP+ oxidoreductase, EC 1.3.1.26
   H(+) + NADPH + (S)-2,3-dihydrodipicolinate <=> (S)-2,3,4,5-tetrahydrodipicolinate(2-) + NADP(+)  (intracellular)
   Genes: PM3016_3057

6. LL-2,6-diaminoheptanedioate:2-oxoglutarate aminotransferase, EC 2.6.1.83
   H(+) + H2O + (S)-2,3,4,5-tetrahydrodipicolinate(2-) + L-glutamate <=> 2-oxoglutarate + (2S,6S)-2,6-diaminopimelic acid dizwitterion  (intracellular)
   Genes: PM3016_6402

7. N6-Acetyl-LL-2,6-diaminoheptanedioate amidohydrolase, EC 3.5.1.47
   acetate + (2S,6S)-2,6-diaminopimelic acid dizwitterion <=> N-acetyl-LL-2,6-diaminopimelate(1-) + H2O  (intracellular)
   Genes: PM3016_5484

8. N-Succinyl-LL-2,6-diaminoheptanedioate amidohydrolase, EC 3.5.1.18
   succinate(2-) + (2S,6S)-2,6-diaminopimelic acid dizwitterion <=> N-(3-carboxylatopropionyl)-LL-2,6-diaminopimelate(2-) + H2O  (intracellular)
   Genes: PM3016_3745

9. LL-2,6-Diaminoheptanedioate 2-epimerase, EC 5.1.1.7
   (2S,6S)-2,6-diaminopimelic acid dizwitterion <=> meso-2,6-diaminopimelic acid dizwitterion  (intracellular)
   Genes: PM3016_5254

10. meso-2,6-diaminoheptanedioate carboxy-lyase (L-lysine-forming), EC 4.1.1.20
   H(+) + meso-2,6-diaminopimelic acid dizwitterion <=> CO(2) + L-lysinium(1+)  (intracellular)
   Genes: PM3016_2964 or PM3016_4481

11. UDP-N-acetylmuramoyl-L-alanyl-D-glutamate:(L)-meso-2,6-diaminoheptanedioate gamma-ligase (ADP-forming), EC 6.3.2.13
   H(+) + UDP-N-acetylmuramoyl-L-alanyl-D-gamma-glutamyl-meso-2,6-diaminoheptanedioate(4-) + ADP + phosphate <=> ATP + meso-2,6-diaminopimelic acid dizwitterion + UDP-N-acetylmuramoyl-L-alanyl-D-glutamate(4-)  (intracellular)
   Genes: PM3016_5512

12. L-2-aminoadipate:2-oxoglutarate aminotransferase, EC 2.6.1.39
   2-oxoglutarate + L-2-aminoadipate <=> 2-oxoadipate(2-) + L-glutamate  (intracellular)
   Genes: PM3016_650

13. 2,3,4,5-Tetrahydrodipicolinate:NAD+ oxidoreductase, EC 1.3.1.26
   H(+) + NADH(2-) + (S)-2,3-dihydrodipicolinate <=> (S)-2,3,4,5-tetrahydrodipicolinate(2-) + NAD(+)  (intracellular)
   Genes: PM3016_3057

14. Acetyl-CoA:L-2,3,4,5-tetrahydrodipicolinate N2-acetyltransferase, EC 2.3.1.89
   H2O + acetyl-CoA(4-) + (S)-2,3,4,5-tetrahydrodipicolinate(2-) <=> CoA + (S)-2-acetamido-6-oxopimelate(2-)  (intracellular)
   Genes: PM3016_5483

15. L-aspartate-4-semialdehyde hydro-lyase [adding pyruvate and cyclizing; (2S,4S)-4-hydroxy-2,3,4,5-tetrahydrodipicolinate-forming], EC 4.3.3.-, 4.3.3.7
   pyruvate + L-aspartate 4-semialdehyde <=> H(+) + H2O + (4S)-4-hydroxy-2,3,4,5-tetrahydro-(2S)-dipicolinate  (intracellular)
   Genes: PM3016_4110 or PM3016_4165 or PM3016_4269 or PM3016_5097

16. LysW:L-2-aminoadipate ligase (ADP-forming), EC 6.3.2.-
   alpha-Aminoadipate carrier protein LysW + L-2-aminoadipate + ATP <=> LysW-gamma-L-alpha-aminoadipate + ADP + phosphate  (intracellular)
   Genes: PM3016_4341

17. UDP-N-acetylmuramoyl-L-alanyl-D-glutamyl-meso-2,6-diaminoheptanedioate:D-alanyl-D-alanine ligase(ADP-forming), EC 6.3.2.10, 6.3.2.15
   H(+) + UDP-N-acetylmuramoyl-L-alanyl-D-glutamyl-6-carboxy-L-lysyl-D-alanyl-D-alanine + ADP + phosphate <=> UDP-N-acetylmuramoyl-L-alanyl-D-gamma-glutamyl-meso-2,6-diaminoheptanedioate(4-) + ATP + D-alanyl-D-alanine  (intracellular)
   Genes: PM3016_5511

Genes: PM3016_2900, PM3016_5098, PM3016_5099, PM3016_6039, PM3016_6402, PM3016_4341, PM3016_5511, PM3016_4110, PM3016_4165, PM3016_4269, PM3016_5097, PM3016_3057, PM3016_5483, PM3016_5484, PM3016_3745, PM3016_5254, PM3016_2964, PM3016_4481, PM3016_650, PM3016_5512